One subsystem of modelXML (gzelixir/AlgorithmMarket), a genome-scale metabolic model of an organism or community that the file does not name: 4 reactions.

reaction | equation | compartment | EC | gene rule | PMID
Biomass equation for Synechococcus 7002 | 0.0004 NADPH + 0.00013 NADP+ + 45.7318 H2O + 5e-05 Acetyl-CoA + 6e-06 CoA + 45.7318 ATP + 0.001 AMP + 0.00215 NAD+ + 5e-05 NADH + 0.0177019 phycocyanobilin + 0.05 5-Methyltetrahydrofolate + 0.0064705 Chlorophyll a + 0.000114661 DNA of Synechococcus PCC 7002 + 5e-05 FAD + 0.63377 Glycogen + 0.11872 lipid for Synechococcus + 0.000614388 Protein for Synechococcus 7002 + 0.00146978 RNA of Synechococcus PCC 7002 + 3e-06 Succinyl-CoA + 6.7809e-05 UDPglucose => 45.7318 H+ + 45.7318 Phosphate + 45.7318 ADP | cytoplasm | - | - | -
Biomass equation for Synechococcus 7002 | 0.0004 NADPH + 0.00013 NADP+ + 45.7318 H2O + 5e-05 Acetyl-CoA + 6e-06 CoA + 45.7318 ATP + 0.001 AMP + 0.00215 NAD+ + 5e-05 NADH + 0.05 5-Methyltetrahydrofolate + 0.00159261 phycocyanobilin + 0.00174642 Chlorophyll a + 9.28428e-05 DNA of Synechococcus PCC 7002 + 5e-05 FAD + 3.20601 Glycogen + 0.042126 lipid for Synechococcus + 0.000282191 Protein for Synechococcus 7002 + 0.000952083 RNA of Synechococcus PCC 7002 + 3e-06 Succinyl-CoA + 0.00034302 UDPglucose => 45.7318 H+ + 45.7318 Phosphate + 45.7318 ADP | cytoplasm | - | - | -
Biomass equation for Synechococcus 7002 | 0.0004 NADPH + 0.00013 NADP+ + 45.7318 H2O + 5e-05 Acetyl-CoA + 6e-06 CoA + 45.7318 ATP + 0.001 AMP + 0.00215 NAD+ + 5e-05 NADH + 0.05 5-Methyltetrahydrofolate + 0.0177144 phycocyanobilin + 0.00712258 Chlorophyll a + 0.000103268 DNA of Synechococcus PCC 7002 + 5e-05 FAD + 0.69437 Glycogen + 0.061275 lipid for Synechococcus + 0.000642065 Protein for Synechococcus 7002 + 0.00158849 RNA of Synechococcus PCC 7002 + 3e-06 Succinyl-CoA + 7.42928e-05 UDPglucose => 45.7318 H+ + 45.7318 Phosphate + 45.7318 ADP | cytoplasm | - | - | -
Biomass equation for Synechococcus 7002 | 0.000575 Protein for Synechococcus 7002 + 0.000979 lipid for Synechococcus + 5.25e-05 DNA of Synechococcus PCC 7002 + 0.00204 RNA of Synechococcus PCC 7002 + 0.156 UDPglucose + 0.654 Glycogen + 0.0219 Chlorophyll a + 0.0146 phycocyanobilin + 0.095 Putrescine + 0.0193 Spermidine + 0.000797 Acetyl-CoA + 0.000478 CoA + 0.000281 Succinyl-CoA + 8.93e-05 Malonyl-CoA + 0.0051 NAD+ + 0.000128 NADH + 0.000319 NADP+ + 0.000957 NADPH + 0.000638 FAD + 0.000638 5,6,7,8-Tetrahydrofolate + 0.000638 5,10-Methylenetetrahydrofolate + 0.000638 5-Methyltetrahydrofolate + 0.000638 Thiamine diphosphate + 0.000638 Heme O + 0.000638 Protoheme + 0.000638 Reduced glutathione + 0.000158 Undecaprenyl diphosphate + 0.000638 10-Formyltetrahydrofolate + 0.000638 Chorismate + 0.000638 S-Adenosyl-L-methionine + 0.000638 Riboflavin + 0.00523 beta-carotene + 0.010464 Zeaxanthin + 0.000159 Cryptoxanthin + 0.0028 Synechoxanthin + 45.7318 ATP + 45.7318 H2O + 0.143 K+ + 0.00956 Ammonium + 0.00637 Mg + 0.00382 Calcium + 0.00573 Fe2+ + 0.00573 Fe3+ + 0.00255 Cu2+ + 0.00255 Mn2+ + 0.00255 Molybdate + 0.00255 Co2+ + 0.00255 Zn2+ + 0.00319 Sulfate + 0.00319 Phosphate + 0.00319 Sodium + 0.0268 Peptidoglycan biosynthesis => 45.7318 H+ + 45.7318 Phosphate + 45.7318 ADP | cytoplasm | - | - | -

Subsystem: Biomass Synthesis